AGORA2 Salmonella enterica subsp enterica serovar Agona str 64 H 00: Fatty acid synthesis
Organism: Salmonella enterica subsp enterica serovar Agona str 64 H 00
131 reactions and 11 genes.

1. 2-methylpropionyl-ACPmalonyl-[acyl-carrier-protein] C-acyltransferase (decarboxylating) (3OAS2M3), EC 2.3.1.41
   2-methylpropionyl-ACP,isobutyryl-ACP + H+ + Malonyl-[acyl-carrier protein] → 4-methyl-3-oxo-pentanoyl-ACP + acyl carrier protein + CO2  (cytosol)
   Genes: SA64_RS19685 and SA64_RS19665

2. 4-methyl-3-oxo-pentanoyl-ACPNADP+ oxidoreductase (3OAR4M5), EC 1.1.1.100
   4-methyl-3-oxo-pentanoyl-ACP + H+ + NADPH ⇌ 4-methyl-3-hydroxy-pentanoyl-ACP + NADP+  (cytosol)
   Genes: SA64_RS19675

3. 3-methylbutanoyl-ACPmalonyl-[acyl-carrier-protein] C-acyltransferase (decarboxylating) (3OAS3M4), EC 2.3.1.41
   3-methylbutanoyl-ACP,isovaleryl-ACP + H+ + Malonyl-[acyl-carrier protein] → 5-methyl-3-oxo-hexanoyl-ACP + acyl carrier protein + CO2  (cytosol)
   Genes: SA64_RS19665 and SA64_RS19685

4. 5-methyl-3-oxo-hexanoyl-ACPNADP+ oxidoreductase (3OAR5M6), EC 1.1.1.100
   5-methyl-3-oxo-hexanoyl-ACP + H+ + NADPH ⇌ 5-methyl-3-hydroxy-hexanoyl-ACP + NADP+  (cytosol)
   Genes: SA64_RS19675

5. 5-methyl-3-hydroxy-hexanoyl-ACP hydro-lyase (3HAD5M6), EC 4.2.1.59
   5-methyl-3-hydroxy-hexanoyl-ACP → 5-methyl-trans-hex-2-enoyl-ACP + H2O  (cytosol)

6. 5-methyl-trans-hex-2-enoyl-ACPNAD+ oxidoreductase (A-specific) (EAR5M6x), EC 1.3.1.9
   5-methyl-trans-hex-2-enoyl-ACP + H+ + NADH → 5-methyl-hexanoyl-ACP + NAD+  (cytosol)
   Genes: SA64_RS16660

7. 5-methyl-hexanoyl-ACPmalonyl-[acyl-carrier-protein] C-acyltransferase (decarboxylating) (3OAS5M6), EC 2.3.1.41
   5-methyl-hexanoyl-ACP + H+ + Malonyl-[acyl-carrier protein] → 7-methyl-3-oxo-octanoyl-ACP + acyl carrier protein + CO2  (cytosol)
   Genes: SA64_RS19665 and SA64_RS19685

8. 7-methyl-3-oxo-octanoyl-ACPNADP+ oxidoreductase (3OAR7M8), EC 1.1.1.100
   7-methyl-3-oxo-octanoyl-ACP + H+ + NADPH ⇌ 7-methyl-3-hydroxy-octanoyl-ACP + NADP+  (cytosol)
   Genes: SA64_RS19675

9. 7-methyl-3-hydroxy-octanoyl-ACP hydro-lyase (3HAD7M8), EC 4.2.1.59
   7-methyl-3-hydroxy-octanoyl-ACP → 7-methyl-trans-oct-2-enoyl-ACP + H2O  (cytosol)

10. 7-methyl-trans-oct-2-enoyl-ACPNAD+ oxidoreductase (A-specific) (EAR7M8x), EC 1.3.1.9
   7-methyl-trans-oct-2-enoyl-ACP + H+ + NADH → 7-methyl-octanoyl-ACP + NAD+  (cytosol)
   Genes: SA64_RS16660

11. 7-methyl-octanoyl-ACPmalonyl-[acyl-carrier-protein] C-acyltransferase (decarboxylating) (3OAS7M8), EC 2.3.1.41
   7-methyl-octanoyl-ACP + H+ + Malonyl-[acyl-carrier protein] → 9-methyl-3-oxo-decanoyl-ACP + acyl carrier protein + CO2  (cytosol)
   Genes: SA64_RS19685 and SA64_RS19665

12. 9-methyl-3-oxo-decanoyl-ACPNADP+ oxidoreductase (3OAR9M10), EC 1.1.1.100
   9-methyl-3-oxo-decanoyl-ACP + H+ + NADPH ⇌ 9-methyl-3-hydroxy-decanoyl-ACP + NADP+  (cytosol)
   Genes: SA64_RS19675

13. 9-methyl-3-hydroxy-decanoyl-ACP hydro-lyase (3HAD9M10), EC 4.2.1.59
   9-methyl-3-hydroxy-decanoyl-ACP → 9-methyl-trans-dec-2-enoyl-ACP + H2O  (cytosol)

14. 9-methyl-trans-dec-2-enoyl-ACPNAD+ oxidoreductase (A-specific) (EAR9M10x), EC 1.3.1.9
   9-methyl-trans-dec-2-enoyl-ACP + H+ + NADH → 9-methyl-decanoyl-ACP + NAD+  (cytosol)
   Genes: SA64_RS16660

15. 9-methyl-decanoyl-ACPmalonyl-[acyl-carrier-protein] C-acyltransferase (decarboxylating) (3OAS9M10), EC 2.3.1.41
   9-methyl-decanoyl-ACP + H+ + Malonyl-[acyl-carrier protein] → 11-methyl-3-oxo-dodecanoyl-ACP + acyl carrier protein + CO2  (cytosol)
   Genes: SA64_RS19685 and SA64_RS19665

16. 11-methyl-3-oxo-dodecanoyl-ACPNADP+ oxidoreductase (3OAR11M12), EC 1.1.1.100
   11-methyl-3-oxo-dodecanoyl-ACP + H+ + NADPH ⇌ 11-methyl-3-hydroxy-dodecanoyl-ACP + NADP+  (cytosol)
   Genes: SA64_RS19675

17. 11-methyl-3-hydroxy-dodecanoyl-ACP hydro-lyase (3HAD11M12), EC 4.2.1.59
   11-methyl-3-hydroxy-dodecanoyl-ACP → 11-methyl-trans-dodec-2-enoyl-ACP + H2O  (cytosol)

18. 11-methyl-trans-dodec-2-enoyl-ACPNAD+ oxidoreductase (A-specific) (EAR11M12x), EC 1.3.1.9
   11-methyl-trans-dodec-2-enoyl-ACP + H+ + NADH → 11-methyl-dodecanoyl-ACP + NAD+  (cytosol)
   Genes: SA64_RS16660

19. 11-methyl-dodecanoyl-ACPmalonyl-[acyl-carrier-protein] C-acyltransferase (decarboxylating) (3OAS11M12), EC 2.3.1.41
   11-methyl-dodecanoyl-ACP + H+ + Malonyl-[acyl-carrier protein] → 13-methyl-3-oxo-tetra-decanoyl-ACP + acyl carrier protein + CO2  (cytosol)
   Genes: SA64_RS19665 and SA64_RS19685

20. 13-methyl-3-oxo-tetra-decanoyl-ACPNADP+ oxidoreductase (3OAR13M14), EC 1.1.1.100
   13-methyl-3-oxo-tetra-decanoyl-ACP + H+ + NADPH ⇌ 13-methyl-3-hydroxy-tetra-decanoyl-ACP + NADP+  (cytosol)
   Genes: SA64_RS19675

21. 13-methyl-3-hydroxy-tetra-decanoyl-ACP hydro-lyase (3HAD13M14), EC 4.2.1.59
   13-methyl-3-hydroxy-tetra-decanoyl-ACP → 13-methyl-trans-tetra-dec-2-enoyl-ACP + H2O  (cytosol)

22. 13-methyl-trans-tetra-dec-2-enoyl-ACPNAD+ oxidoreductase (A-specific) (EAR13M14x), EC 1.3.1.9
   13-methyl-trans-tetra-dec-2-enoyl-ACP + H+ + NADH → 13-methyl-tetra-decanoyl-ACP + NAD+  (cytosol)
   Genes: SA64_RS16660

23. 13-methyl-tetra-decanoyl-ACPmalonyl-[acyl-carrier-protein] C-acyltransferase (decarboxylating) (3OAS13M14), EC 2.3.1.41
   13-methyl-tetra-decanoyl-ACP + H+ + Malonyl-[acyl-carrier protein] → 15-methyl-3-oxo-hexa-decanoyl-ACP + acyl carrier protein + CO2  (cytosol)
   Genes: SA64_RS19665 and SA64_RS19685

24. 15-methyl-3-oxo-hexa-decanoyl-ACPNADP+ oxidoreductase (3OAR15M16), EC 1.1.1.100
   15-methyl-3-oxo-hexa-decanoyl-ACP + H+ + NADPH ⇌ 15-methyl-3-hydroxy-hexa-decanoyl-ACP + NADP+  (cytosol)
   Genes: SA64_RS19675

25. 15-methyl-3-hydroxy-hexa-decanoyl-ACP hydro-lyase (3HAD15M16), EC 4.2.1.59
   15-methyl-3-hydroxy-hexa-decanoyl-ACP → 15-methyl-trans-hexa-dec-2-enoyl-ACP + H2O  (cytosol)

26. 15-methyl-trans-hexa-dec-2-enoyl-ACPNAD+ oxidoreductase (A-specific) (EAR15M16x), EC 1.3.1.9
   15-methyl-trans-hexa-dec-2-enoyl-ACP + H+ + NADH → 15-methyl-hexa-decanoyl-ACP + NAD+  (cytosol)
   Genes: SA64_RS16660

27. 4-methyl-3-oxo-hexanoyl-ACPmalonyl-[acyl-carrier-protein] C-acyltransferase (decarboxylating) (3OAS4M3O6), EC 2.3.1.41
   2-methylbutanoyl-ACP,2-methylbutyryl-ACP + H+ + Malonyl-[acyl-carrier protein] → 4-methyl-3-oxo-hexanoyl-ACP + acyl carrier protein + CO2  (cytosol)
   Genes: SA64_RS19665 and SA64_RS19685

28. 4-methyl-3-oxo-hexanoyl-ACPNADP+ oxidoreductase (3OAR4M6), EC 1.1.1.100
   4-methyl-3-oxo-hexanoyl-ACP + H+ + NADPH ⇌ 4-methyl-3-hydroxy-hexanoyl-ACP + NADP+  (cytosol)
   Genes: SA64_RS19675

29. 4-methyl-3-hydroxy-hexanoyl-ACP hydro-lyase (3HAD4M6), EC 4.2.1.59
   4-methyl-3-hydroxy-hexanoyl-ACP → 4-methyl-trans-hex-2-enoyl-ACP + H2O  (cytosol)

30. 4-methyl-trans-hex-2-enoyl-ACPNAD+ oxidoreductase (A-specific) (EAR4M6x), EC 1.3.1.9
   4-methyl-trans-hex-2-enoyl-ACP + H+ + NADH → 4-methyl-hexanoyl-ACP + NAD+  (cytosol)
   Genes: SA64_RS16660

31. 4-methyl-hexanoyl-ACPmalonyl-[acyl-carrier-protein] C-acyltransferase (decarboxylating) (3OAS4M6), EC 2.3.1.41
   4-methyl-hexanoyl-ACP + H+ + Malonyl-[acyl-carrier protein] → 6-methyl-3-oxo-octanoyl-ACP + acyl carrier protein + CO2  (cytosol)
   Genes: SA64_RS19665 and SA64_RS19685

32. 6-methyl-3-oxo-octanoyl-ACPNADP+ oxidoreductase (3OAR6M8), EC 1.1.1.100
   6-methyl-3-oxo-octanoyl-ACP + H+ + NADPH ⇌ 6-methyl-3-hydroxy-octanoyl-ACP + NADP+  (cytosol)
   Genes: SA64_RS19675

33. 6-methyl-3-hydroxy-octanoyl-ACP hydro-lyase (3HAD6M8), EC 4.2.1.59
   6-methyl-3-hydroxy-octanoyl-ACP → 6-methyl-trans-oct-2-enoyl-ACP + H2O  (cytosol)

34. 6-methyl-trans-oct-2-enoyl-ACPNAD+ oxidoreductase (A-specific) (EAR6M8x), EC 1.3.1.9
   6-methyl-trans-oct-2-enoyl-ACP + H+ + NADH → 6-methyl-octanoyl-ACP + NAD+  (cytosol)
   Genes: SA64_RS16660

35. 6-methyl-octanoyl-ACPmalonyl-[acyl-carrier-protein] C-acyltransferase (decarboxylating) (3OAS6M8), EC 2.3.1.41
   6-methyl-octanoyl-ACP + H+ + Malonyl-[acyl-carrier protein] → 8-methyl-3-oxo-decanoyl-ACP + acyl carrier protein + CO2  (cytosol)
   Genes: SA64_RS19665 and SA64_RS19685

36. 8-methyl-3-oxo-decanoyl-ACPNADP+ oxidoreductase (3OAR8M10), EC 1.1.1.100
   8-methyl-3-oxo-decanoyl-ACP + H+ + NADPH ⇌ 8-methyl-3-hydroxy-decanoyl-ACP + NADP+  (cytosol)
   Genes: SA64_RS19675

37. 8-methyl-3-hydroxy-decanoyl-ACP hydro-lyase (3HAD8M10), EC 4.2.1.59
   8-methyl-3-hydroxy-decanoyl-ACP → 8-methyl-trans-dec-2-enoyl-ACP + H2O  (cytosol)

38. 8-methyl-trans-dec-2-enoyl-ACPNAD+ oxidoreductase (A-specific) (EAR8M10x), EC 1.3.1.9
   8-methyl-trans-dec-2-enoyl-ACP + H+ + NADH → 8-methyl-decanoyl-ACP + NAD+  (cytosol)
   Genes: SA64_RS16660

39. 8-methyl-decanoyl-ACPmalonyl-[acyl-carrier-protein] C-acyltransferase (decarboxylating) (3OAS8M10), EC 2.3.1.41
   8-methyl-decanoyl-ACP + H+ + Malonyl-[acyl-carrier protein] → 10-methyl-3-oxo-dodecanoyl-ACP + acyl carrier protein + CO2  (cytosol)
   Genes: SA64_RS19685 and SA64_RS19665

40. 10-methyl-3-oxo-dodecanoyl-ACPNADP+ oxidoreductase (3OAR10M12), EC 1.1.1.100
   10-methyl-3-oxo-dodecanoyl-ACP + H+ + NADPH ⇌ 10-methyl-3-hydroxy-dodecanoyl-ACP + NADP+  (cytosol)
   Genes: SA64_RS19675

41. 10-methyl-3-hydroxy-dodecanoyl-ACP hydro-lyase (3HAD10M12), EC 4.2.1.59
   10-methyl-3-hydroxy-dodecanoyl-ACP → 10-methyl-trans-dodec-2-enoyl-ACP + H2O  (cytosol)

42. 10-methyl-trans-dodec-2-enoyl-ACPNAD+ oxidoreductase (A-specific) (EAR10M12x), EC 1.3.1.9
   10-methyl-trans-dodec-2-enoyl-ACP + H+ + NADH → 10-methyl-dodecanoyl-ACP + NAD+  (cytosol)
   Genes: SA64_RS16660

43. 10-methyl-dodecanoyl-ACPmalonyl-[acyl-carrier-protein] C-acyltransferase (decarboxylating) (3OAS10M12), EC 2.3.1.41
   10-methyl-dodecanoyl-ACP + H+ + Malonyl-[acyl-carrier protein] → 12-methyl-3-oxo-tetra-decanoyl-ACP + acyl carrier protein + CO2  (cytosol)
   Genes: SA64_RS19665 and SA64_RS19685

44. 12-methyl-3-oxo-tetra-decanoyl-ACPNADP+ oxidoreductase (3OAR12M14), EC 1.1.1.100
   12-methyl-3-oxo-tetra-decanoyl-ACP + H+ + NADPH ⇌ 12-methyl-3-hydroxy-tetra-decanoyl-ACP + NADP+  (cytosol)
   Genes: SA64_RS19675

45. 12-methyl-3-hydroxy-tetra-decanoyl-ACP hydro-lyase (3HAD12M14), EC 4.2.1.59
   12-methyl-3-hydroxy-tetra-decanoyl-ACP → 12-methyl-trans-tetra-dec-2-enoyl-ACP + H2O  (cytosol)

46. 12-methyl-trans-tetra-dec-2-enoyl-ACPNAD+ oxidoreductase (A-specific) (EAR12M14x), EC 1.3.1.9
   12-methyl-trans-tetra-dec-2-enoyl-ACP + H+ + NADH → 12-methyl-tetra-decanoyl-ACP + NAD+  (cytosol)
   Genes: SA64_RS16660

47. 12-methyl-tetra-decanoyl-ACPmalonyl-[acyl-carrier-protein] C-acyltransferase (decarboxylating) (3OAS12M14), EC 2.3.1.41
   12-methyl-tetra-decanoyl-ACP + H+ + Malonyl-[acyl-carrier protein] → 14-methyl-3-oxo-hexa-decanoyl-ACP + acyl carrier protein + CO2  (cytosol)
   Genes: SA64_RS19665 and SA64_RS19685

48. 14-methyl-3-oxo-hexa-decanoyl-ACPNADP+ oxidoreductase (3OAR14M16), EC 1.1.1.100
   14-methyl-3-oxo-hexa-decanoyl-ACP + H+ + NADPH ⇌ 14-methyl-3-hydroxy-hexa-decanoyl-ACP + NADP+  (cytosol)
   Genes: SA64_RS19675

49. 14-methyl-3-hydroxy-hexa-decanoyl-ACP hydro-lyase (3HAD14M16), EC 4.2.1.59
   14-methyl-3-hydroxy-hexa-decanoyl-ACP → 14-methyl-trans-hexa-dec-2-enoyl-ACP + H2O  (cytosol)

50. 14-methyl-trans-hexa-dec-2-enoyl-ACPNAD+ oxidoreductase (A-specific) (EAR14M16x), EC 1.3.1.9
   14-methyl-trans-hexa-dec-2-enoyl-ACP + H+ + NADH → 14-methyl-hexa-decanoyl-ACP + NAD+  (cytosol)
   Genes: SA64_RS16660

51. 10-methyl-trans-undec-2-enoyl-ACPNAD+ oxidoreductase (A-specific) (EAR10M11x), EC 1.3.1.9
   10-methyl-trans-undec-2-enoyl-ACP + H+ + NADH → 10-methyl-undecanoyl-ACP + NAD+  (cytosol)
   Genes: SA64_RS16660

52. 10-methyl-undecanoyl-ACPmalonyl-[acyl-carrier-protein] C-acyltransferase (decarboxylating) (3OAS10M11), EC 2.3.1.41
   10-methyl-undecanoyl-ACP + H+ + Malonyl-[acyl-carrier protein] → 12-methyl-3-oxo-tridecanoyl-ACP + acyl carrier protein + CO2  (cytosol)
   Genes: SA64_RS19665 and SA64_RS19685

53. 12-methyl-3-oxo-tridecanoyl-ACPNADP+ oxidoreductase (3OAR12M13), EC 1.1.1.100
   12-methyl-3-oxo-tridecanoyl-ACP + H+ + NADPH ⇌ 12-methyl-3-hydroxy-tridecanoyl-ACP + NADP+  (cytosol)
   Genes: SA64_RS19675

54. 12-methyl-trans-tridec-2-enoyl-ACPNAD+ oxidoreductase (A-specific) (EAR12M13x), EC 1.3.1.9
   12-methyl-trans-tridec-2-enoyl-ACP + H+ + NADH → 12-methyl-tridecanoyl-ACP + NAD+  (cytosol)
   Genes: SA64_RS16660

55. 12-methyl-tridecanoyl-ACPmalonyl-[acyl-carrier-protein] C-acyltransferase (decarboxylating) (3OAS12M13), EC 2.3.1.41
   12-methyl-tridecanoyl-ACP + H+ + Malonyl-[acyl-carrier protein] → 14-methyl-3-oxo-pentadecanoyl-ACP + acyl carrier protein + CO2  (cytosol)
   Genes: SA64_RS19665 and SA64_RS19685

56. 14-methyl-3-oxo-pentadecanoyl-ACPNADP+ oxidoreductase (3OAR14M15), EC 1.1.1.100
   14-methyl-3-oxo-pentadecanoyl-ACP + H+ + NADPH ⇌ 14-methyl-3-hydroxy-pentadecanoyl-ACP + NADP+  (cytosol)
   Genes: SA64_RS19675

57. 14-methyl-trans-pentadec-2-enoyl-ACPNAD+ oxidoreductase (A-specific) (EAR14M15x), EC 1.3.1.9
   14-methyl-trans-pentadec-2-enoyl-ACP + H+ + NADH → 14-methyl-pentadecanoyl-ACP + NAD+  (cytosol)
   Genes: SA64_RS16660

58. 4-methyl-trans-pent-2-enoyl-ACPNAD+ oxidoreductase (A-specific) (EAR4M5x), EC 1.3.1.9
   4-methyl-trans-pent-2-enoyl-ACP + H+ + NADH → 4-methyl-pentanoyl-ACP + NAD+  (cytosol)
   Genes: SA64_RS16660

59. 4-methyl-pentanoyl-ACPmalonyl-[acyl-carrier-protein] C-acyltransferase (decarboxylating) (3OAS4M5), EC 2.3.1.41
   4-methyl-pentanoyl-ACP + H+ + Malonyl-[acyl-carrier protein] → 6-methyl-3-oxo-heptanoyl-ACP + acyl carrier protein + CO2  (cytosol)
   Genes: SA64_RS19685 and SA64_RS19665

60. 6-methyl-3-oxo-heptanoyl-ACPNADP+ oxidoreductase (3OAR6M7), EC 1.1.1.100
   6-methyl-3-oxo-heptanoyl-ACP + H+ + NADPH ⇌ 6-methyl-3-hydroxy-heptanoyl-ACP + NADP+  (cytosol)
   Genes: SA64_RS19675

61. 6-methyl-trans-hept-2-enoyl-ACPNAD+ oxidoreductase (A-specific) (EAR6M7x), EC 1.3.1.9
   6-methyl-trans-hept-2-enoyl-ACP + H+ + NADH → 6-methyl-heptanoyl-ACP + NAD+  (cytosol)
   Genes: SA64_RS16660

62. 6-methyl-heptanoyl-ACPmalonyl-[acyl-carrier-protein] C-acyltransferase (decarboxylating) (3OAS6M7), EC 2.3.1.41
   6-methyl-heptanoyl-ACP + H+ + Malonyl-[acyl-carrier protein] → 8-methyl-3-oxo-nonanoyl-ACP + acyl carrier protein + CO2  (cytosol)
   Genes: SA64_RS19685 and SA64_RS19665

63. 8-methyl-3-oxo-nonanoyl-ACPNADP+ oxidoreductase (3OAR8M9), EC 1.1.1.100
   8-methyl-3-oxo-nonanoyl-ACP + H+ + NADPH ⇌ 8-methyl-3-hydroxy-nonanoyl-ACP + NADP+  (cytosol)
   Genes: SA64_RS19675

64. 8-methyl-trans-non-2-enoyl-ACPNAD+ oxidoreductase (A-specific) (EAR8M9x), EC 1.3.1.9
   8-methyl-trans-non-2-enoyl-ACP + H+ + NADH → 8-methyl-nonanoyl-ACP + NAD+  (cytosol)
   Genes: SA64_RS16660

65. 8-methyl-nonanoyl-ACPmalonyl-[acyl-carrier-protein] C-acyltransferase (decarboxylating) (3OAS8M9), EC 2.3.1.41
   8-methyl-nonanoyl-ACP + H+ + Malonyl-[acyl-carrier protein] → 10-methyl-3-oxo-undecanoyl-ACP + acyl carrier protein + CO2  (cytosol)
   Genes: SA64_RS19665 and SA64_RS19685

66. 10-methyl-3-oxo-undecanoyl-ACPNADP+ oxidoreductase (3OAR10M11), EC 1.1.1.100
   10-methyl-3-oxo-undecanoyl-ACP + H+ + NADPH ⇌ 10-methyl-3-hydroxy-undecanoyl-ACP + NADP+  (cytosol)
   Genes: SA64_RS19675

67. 3-hydroxyacyl-CoA dehydratase (3-hydroxyisobutyryl-CoA) (ECOAH12), EC 4.2.1.17
   2-Methylprop-2-enoyl-CoA + H2O → (S)-3-Hydroxyisobutyryl-CoA  (cytosol)
   Genes: SA64_RS09510 or SA64_RS24710

68. 2-Methylprop-2-enoyl-CoA (2-Methylbut-2-enoyl-CoA) (ECOAH9), EC 4.2.1.17
   2-methylcrotonoyl-CoA(4-) + H2O ⇌ (2S,3S)-3-hydroxy-2-methylbutanoyl-CoA(4-)  (cytosol)
   Genes: SA64_RS24710 or SA64_RS09510

69. 3-hydroxyacyl-CoA dehydrogenase (2-Methylacetoacetyl-CoA) (HACD9), EC 1.1.1.35
   (2S,3S)-3-hydroxy-2-methylbutanoyl-CoA(4-) + NAD+ ⇌ 2-methylacetoacetyl-CoA(4-) + H+ + NADH  (cytosol)
   Genes: (unknown gene and (SA64_RS09510 or SA64_RS24710)) or (SA64_RS24710 or SA64_RS09510)

70. Fatty-Acid- Coenzyme A Ligase (Tetradecanoate) (FACOAL140i), EC 6.2.1.3
   ATP + CoA + tetradecanoate (n-C14:0) → AMP + Diphosphate + Tetradecanoyl-CoA (n-C14:0CoA)  (cytosol)
   Genes: SA64_RS17230 or WP_001532413.1

71. C160 Fatty Acid Activation (FACOAL160i), EC 6.2.1.3
   ATP + CoA + Hexadecanoate (n-C16:0) → AMP + Palmitoyl-CoA (n-C16:0CoA) + Diphosphate  (cytosol)
   Genes: SA64_RS17230 or WP_001532413.1

72. Fatty-Acid- Coenzyme A Ligase (Hexadecenoate) (FACOAL161)
   ATP + CoA + Hexadecenoate (n-C16:1) ⇌ AMP + Hexadecenoyl-CoA (n-C16:1CoA) + Diphosphate  (cytosol)
   Genes: WP_001532413.1 or SA64_RS17230

73. C180 Fatty Acid Activation (FACOAL180i), EC 6.2.1.3
   ATP + CoA + octadecanoate (n-C18:0) → AMP + Diphosphate + Stearoyl-CoA (n-C18:0CoA)  (cytosol)
   Genes: SA64_RS17230 or WP_001532413.1

74. C181 Fatty Acid Activation (FACOAL181i), EC 6.2.1.3
   ATP + CoA + octadecenoate (n-C18:1) → AMP + Octadecenoyl-CoA (n-C18:1CoA) + Diphosphate  (cytosol)
   Genes: SA64_RS17230 or WP_001532413.1

75. fatty-acid--CoA ligase (ANTEISO15) (FACOALAI15), EC 6.2.1.3
   ATP + CoA + Fatty acid (Anteiso-C15:0) ⇌ fa4coa,Anteiso-C15:0 CoA Anteisopentadecanoyl-CoA + AMP + Diphosphate  (cytosol)
   Genes: SA64_RS17230 or WP_001532413.1

76. fatty-acid--CoA ligase (ANTEISO17) (FACOALAI17), EC 6.2.1.3
   ATP + CoA + Fatty acid (Anteiso-C17:0) ⇌ fa12coa,Anteiso-C17:0 CoA Anteisoheptadecanoyl-CoA + AMP + Diphosphate  (cytosol)
   Genes: SA64_RS17230 or WP_001532413.1

77. fatty-acid--CoA ligase (ISO14) (FACOALI14), EC 6.2.1.3
   ATP + CoA + Fatty acid (Iso-C14:0) ⇌ AMP + fa1coa,Iso-C14:0 CoA Isotetradecanoyl-CoA + Diphosphate  (cytosol)
   Genes: SA64_RS17230 or WP_001532413.1

78. fatty-acid--CoA ligase (ISO15) (FACOALI15), EC 6.2.1.3
   ATP + CoA + Fatty acid (Iso-C15:0) ⇌ AMP + fa3coa,Iso-C15:0 CoA Isopentadecanoyl-CoA + Diphosphate  (cytosol)
   Genes: WP_001532413.1 or SA64_RS17230

79. fatty-acid--CoA ligase (ISO16) (FACOALI16), EC 6.2.1.3
   ATP + CoA + Fatty acid (iso-C16:0) ⇌ AMP + fa6coa,Iso-C16:0 CoA Isohexadecanoyl-CoA + Diphosphate  (cytosol)
   Genes: WP_001532413.1 or SA64_RS17230

80. fatty-acid--CoA ligase (ISO17) (FACOALI17), EC 6.2.1.3
   ATP + CoA + Fatty acid (Iso-C17:0) ⇌ AMP + fa11coa, Iso-C17:0 CoA Isoheptadecanoyl-CoA + Diphosphate  (cytosol)
   Genes: WP_001532413.1 or SA64_RS17230

81. 3-hydroxyacyl-CoA dehydrogenase (acetoacetyl-CoA) (HACD1), EC 1.1.1.35
   Acetoacetyl-CoA + H+ + NADH ⇌ (S)-3-hydroxybutanoyl-CoA(4-) + NAD+  (cytosol)
   Genes: ((SA64_RS09510 or SA64_RS24710) and unknown gene) or (SA64_RS24710 or SA64_RS09510)

82. 3-hydroxyacyl-CoA dehydratase (3-hydroxybutanoyl-CoA) (ECOAH1), EC 4.2.1.17
   (S)-3-hydroxybutanoyl-CoA(4-) ⇌ crotonoyl-CoA(4-) + H2O  (cytosol)
   Genes: SA64_RS24710 or SA64_RS09510

83. 3-hydroxyacyl-CoA dehydrogenase (3-oxohexanoyl-CoA) (HACD2), EC 1.1.1.35
   3-Oxohexanoyl-CoA + H+ + NADH ⇌ (S)-3-Hydroxyhexanoyl-CoA + NAD+  (cytosol)
   Genes: (unknown gene and (SA64_RS09510 or SA64_RS24710)) or (SA64_RS24710 or SA64_RS09510)

84. 3-hydroxyacyl-CoA dehydrogenase (3-oxooctanoyl-CoA) (HACD3), EC 1.1.1.35
   3-Oxooctanoyl-CoA + H+ + NADH ⇌ (S)-3-Hydroxyoctanoyl-CoA + NAD+  (cytosol)
   Genes: ((SA64_RS09510 or SA64_RS24710) and unknown gene) or (SA64_RS24710 or SA64_RS09510)

85. 3-hydroxyacyl-CoA dehydratase (3-hydroxyoctanoyl-CoA) (ECOAH3), EC 4.2.1.17
   (S)-3-Hydroxyoctanoyl-CoA ⇌ H2O + trans-Oct-2-enoyl-CoA  (cytosol)
   Genes: SA64_RS09510 or SA64_RS24710

86. 3-hydroxyacyl-CoA dehydrogenase (3-oxodecanoyl-CoA) (HACD4), EC 1.1.1.35
   3-Oxodecanoyl-CoA + H+ + NADH ⇌ (S)-3-Hydroxydecanoyl-CoA + NAD+  (cytosol)
   Genes: (unknown gene and (SA64_RS24710 or SA64_RS09510)) or (SA64_RS09510 or SA64_RS24710)

87. 3-hydroxyacyl-CoA dehydratase (3-hydroxydecanoyl-CoA) (ECOAH4), EC 4.2.1.17
   (S)-3-Hydroxydecanoyl-CoA ⇌ trans-Dec-2-enoyl-CoA + H2O  (cytosol)
   Genes: SA64_RS09510 or SA64_RS24710

88. 3-hydroxyacyl-CoA dehydrogenase (3-oxododecanoyl-CoA) (HACD5), EC 1.1.1.35
   3-Oxododecanoyl-CoA + H+ + NADH ⇌ (S)-3-Hydroxydodecanoyl-CoA + NAD+  (cytosol)
   Genes: (unknown gene and (SA64_RS09510 or SA64_RS24710)) or (SA64_RS24710 or SA64_RS09510)

89. 3-hydroxyacyl-CoA dehydratase (3-hydroxydodecanoyl-CoA) (ECOAH5), EC 4.2.1.17
   (S)-3-Hydroxydodecanoyl-CoA ⇌ trans-Dodec-2-enoyl-CoA + H2O  (cytosol)
   Genes: SA64_RS24710 or SA64_RS09510

90. 3-hydroxyacyl-CoA dehydrogenase (3-oxotetradecanoyl-CoA) (HACD6), EC 1.1.1.35
   3-Oxotetradecanoyl-CoA + H+ + NADH ⇌ (S)-3-Hydroxytetradecanoyl-CoA + NAD+  (cytosol)
   Genes: (unknown gene and (SA64_RS24710 or SA64_RS09510)) or (SA64_RS09510 or SA64_RS24710)

91. 3-hydroxyacyl-CoA dehydratase (3-hydroxytetradecanoyl-CoA) (ECOAH6), EC 4.2.1.17
   (S)-3-Hydroxytetradecanoyl-CoA ⇌ H2O + trans-Tetradec-2-enoyl-CoA  (cytosol)
   Genes: SA64_RS24710 or SA64_RS09510

92. 3-hydroxyacyl-CoA dehydrogenase (3-oxohexadecanoyl-CoA) (HACD7), EC 1.1.1.35
   3-oxopalmitoyl-CoA(4-) + H+ + NADH ⇌ (S)-3-Hydroxyhexadecanoyl-CoA + NAD+  (cytosol)
   Genes: (unknown gene and (SA64_RS09510 or SA64_RS24710)) or (SA64_RS09510 or SA64_RS24710)

93. 3-hydroxyacyl-CoA dehydratase (3-hydroxyhexadecanoyl-CoA) (ECOAH7), EC 4.2.1.17
   (S)-3-Hydroxyhexadecanoyl-CoA ⇌ H2O + trans-Hexadec-2-enoyl-CoA  (cytosol)
   Genes: SA64_RS24710 or SA64_RS09510

94. 3-hydroxyadipyl-CoA dehydrogenase (NADH) (HADPCOADH3), EC 1.1.1.35
   (3S)-3-Hydroxyadipyl-CoA + NAD+ → H+ + NADH + 3-Oxoadipyl-CoA  (cytosol)
   Genes: ((SA64_RS09510 or SA64_RS24710) and unknown gene) or (SA64_RS24710 or SA64_RS09510)

95. beta-ketoacyl-ACP synthase (KAS14), EC 2.3.1.41
   Acetyl-ACP + H+ + Malonyl-[acyl-carrier protein] → acyl carrier protein + Acetoacetyl-ACP + CO2  (cytosol)
   Genes: (SA64_RS19665 and SA64_RS19685) or SA64_RS09460

96. 3-oxoacyl-[acyl-carrier-protein] reductase (n-C4:0) (3OAR40), EC 1.1.1.100
   Acetoacetyl-ACP + H+ + NADPH ⇌ (3R)-3-Hydroxyacyl-[acyl-carrier protein] + NADP+  (cytosol)
   Genes: SA64_RS19675

97. 3-hydroxyacyl-[acyl-carrier-protein] dehydratase (n-C4:0) (3HAD40), EC 4.2.1.59
   (3R)-3-Hydroxyacyl-[acyl-carrier protein] → But-2-enoyl-[acyl-carrier protein] + H2O  (cytosol)

98. enoyl-[acyl-carrier-protein] reductase (NADH) (n-C4:0) (EAR40x), EC 1.3.1.9
   But-2-enoyl-[acyl-carrier protein] + H+ + NADH → Butyryl-ACP (n-C4:0ACP) + NAD+  (cytosol)
   Genes: SA64_RS16660

99. 3-oxoacyl-[acyl-carrier-protein] synthase (n-C6:0) (3OAS60), EC 2.3.1.41
   Butyryl-ACP (n-C4:0ACP) + H+ + Malonyl-[acyl-carrier protein] → 3-Oxohexanoyl-[acyl-carrier protein] + acyl carrier protein + CO2  (cytosol)
   Genes: (SA64_RS19665 and SA64_RS19685) or SA64_RS09460

100. 3-oxoacyl-[acyl-carrier-protein] reductase (n-C6:0) (3OAR60), EC 1.1.1.100
   3-Oxohexanoyl-[acyl-carrier protein] + H+ + NADPH ⇌ (R)-3-Hydroxyhexanoyl-[acyl-carrier protein] + NADP+  (cytosol)
   Genes: SA64_RS19675

101. 3-hydroxyacyl-[acyl-carrier-protein] dehydratase (n-C6:0) (3HAD60), EC 4.2.1.59
   (R)-3-Hydroxyhexanoyl-[acyl-carrier protein] → H2O + trans-Hex-2-enoyl-[acyl-carrier protein]  (cytosol)

102. enoyl-[acyl-carrier-protein] reductase (NADH) (n-C6:0) (EAR60x), EC 1.3.1.9
   H+ + NADH + trans-Hex-2-enoyl-[acyl-carrier protein] → Hexanoyl-ACP (n-C6:0ACP) + NAD+  (cytosol)
   Genes: SA64_RS16660

103. 3-oxoacyl-[acyl-carrier-protein] synthase (n-C8:0) (3OAS80), EC 2.3.1.41
   H+ + Hexanoyl-ACP (n-C6:0ACP) + Malonyl-[acyl-carrier protein] → 3-Oxooctanoyl-[acyl-carrier protein] + acyl carrier protein + CO2  (cytosol)
   Genes: (SA64_RS19685 and SA64_RS19665) or SA64_RS09460

104. 3-oxoacyl-[acyl-carrier-protein] reductase (n-C8:0) (3OAR80), EC 1.1.1.100
   3-Oxooctanoyl-[acyl-carrier protein] + H+ + NADPH ⇌ (R)-3-Hydroxyoctanoyl-[acyl-carrier protein] + NADP+  (cytosol)
   Genes: SA64_RS19675

105. 3-hydroxyacyl-[acyl-carrier-protein] dehydratase (n-C8:0) (3HAD80), EC 4.2.1.59
   (R)-3-Hydroxyoctanoyl-[acyl-carrier protein] → H2O + trans-Oct-2-enoyl-[acyl-carrier protein]  (cytosol)

106. enoyl-[acyl-carrier-protein] reductase (NADH) (n-C8:0) (EAR80x), EC 1.3.1.9
   H+ + NADH + trans-Oct-2-enoyl-[acyl-carrier protein] → NAD+ + Octanoyl-ACP (n-C8:0ACP)  (cytosol)
   Genes: SA64_RS16660

107. 3-oxoacyl-[acyl-carrier-protein] synthase (n-C10:0) (3OAS100), EC 2.3.1.41
   H+ + Malonyl-[acyl-carrier protein] + Octanoyl-ACP (n-C8:0ACP) → 3-Oxodecanoyl-[acyl-carrier protein] + acyl carrier protein + CO2  (cytosol)
   Genes: (SA64_RS19665 and SA64_RS19685) or SA64_RS09460

108. 3-oxoacyl-[acyl-carrier-protein] reductase (n-C10:0) (3OAR100), EC 1.1.1.100
   3-Oxodecanoyl-[acyl-carrier protein] + H+ + NADPH ⇌ (R)-3-Hydroxydecanoyl-[acyl-carrier protein] + NADP+  (cytosol)
   Genes: SA64_RS19675

109. 3-hydroxyacyl-[acyl-carrier-protein] dehydratase (n-C10:0) (3HAD100), EC 4.2.1.59
   (R)-3-Hydroxydecanoyl-[acyl-carrier protein] → H2O + trans-Dec-2-enoyl-[acyl-carrier protein]  (cytosol)

110. enoyl-[acyl-carrier-protein] reductase (NADH) (n-C10:0) (EAR100x), EC 1.3.1.9
   H+ + NADH + trans-Dec-2-enoyl-[acyl-carrier protein] → Decanoyl-ACP (n-C10:0ACP) + NAD+  (cytosol)
   Genes: SA64_RS16660

111. 3-oxoacyl-[acyl-carrier-protein] synthase (n-C12:0) (3OAS120), EC 2.3.1.41
   Decanoyl-ACP (n-C10:0ACP) + H+ + Malonyl-[acyl-carrier protein] → 3-Oxododecanoyl-[acyl-carrier protein] + acyl carrier protein + CO2  (cytosol)
   Genes: (SA64_RS19665 and SA64_RS19685) or SA64_RS09460

112. 3-oxoacyl-[acyl-carrier-protein] reductase (n-C12:0) (3OAR120), EC 1.1.1.100
   3-Oxododecanoyl-[acyl-carrier protein] + H+ + NADPH ⇌ (R)-3-Hydroxydodecanoyl-[acyl-carrier protein] + NADP+  (cytosol)
   Genes: SA64_RS19675

113. 3-hydroxyacyl-[acyl-carrier-protein] dehydratase (n-C12:0) (3HAD120), EC 4.2.1.59
   (R)-3-Hydroxydodecanoyl-[acyl-carrier protein] → H2O + trans-Dodec-2-enoyl-[acyl-carrier protein]  (cytosol)

114. enoyl-[acyl-carrier-protein] reductase (NADH) (n-C12:0) (EAR120x), EC 1.3.1.9
   H+ + NADH + trans-Dodec-2-enoyl-[acyl-carrier protein] → Dodecanoyl-ACP (n-C12:0ACP) + NAD+  (cytosol)
   Genes: SA64_RS16660

115. 3-oxoacyl-[acyl-carrier-protein] synthase (n-C14:0) (3OAS140), EC 2.3.1.41
   Dodecanoyl-ACP (n-C12:0ACP) + H+ + Malonyl-[acyl-carrier protein] → 3-Oxotetradecanoyl-[acyl-carrier protein] + acyl carrier protein + CO2  (cytosol)
   Genes: (SA64_RS19665 and SA64_RS19685) or SA64_RS09460

116. 3-oxoacyl-[acyl-carrier-protein] reductase (n-C14:0) (3OAR140), EC 1.1.1.100
   3-Oxotetradecanoyl-[acyl-carrier protein] + H+ + NADPH ⇌ (R)-3-Hydroxytetradecanoyl-[acyl-carrier protein] + NADP+  (cytosol)
   Genes: SA64_RS19675

117. 3-hydroxyacyl-[acyl-carrier-protein] dehydratase (n-C14:0) (3HAD140), EC 4.2.1.59
   (R)-3-Hydroxytetradecanoyl-[acyl-carrier protein] → H2O + trans-Tetradec-2-enoyl-[acyl-carrier protein]  (cytosol)

118. enoyl-[acyl-carrier-protein] reductase (NADH) (n-C14:0) (EAR140x), EC 1.3.1.9
   H+ + NADH + trans-Tetradec-2-enoyl-[acyl-carrier protein] → Myristoyl-ACP (n-C14:0ACP) + NAD+  (cytosol)
   Genes: SA64_RS16660

119. 3-oxoacyl-[acyl-carrier-protein] synthase (n-C16:0) (3OAS160), EC 2.3.1.41
   H+ + Malonyl-[acyl-carrier protein] + Myristoyl-ACP (n-C14:0ACP) → 3-Oxohexadecanoyl-[acyl-carrier protein] + acyl carrier protein + CO2  (cytosol)
   Genes: (SA64_RS19665 and SA64_RS19685) or SA64_RS09460

120. 3-oxoacyl-[acyl-carrier-protein] reductase (n-C16:0) (3OAR160), EC 1.1.1.100
   3-Oxohexadecanoyl-[acyl-carrier protein] + H+ + NADPH ⇌ R-3-hydroxypalmitoyl-[acyl-carrier protein] + NADP+  (cytosol)
   Genes: SA64_RS19675

121. 3-hydroxyacyl-[acyl-carrier-protein] dehydratase (n-C16:0) (3HAD160), EC 4.2.1.59
   R-3-hydroxypalmitoyl-[acyl-carrier protein] → H2O + trans-Hexadec-2-enoyl-[acyl-carrier protein]  (cytosol)

122. enoyl-[acyl-carrier-protein] reductase (NADH) (n-C16:0) (EAR160x), EC 1.3.1.9
   H+ + NADH + trans-Hexadec-2-enoyl-[acyl-carrier protein] → NAD+ + Palmitoyl-ACP (n-C16:0ACP)  (cytosol)
   Genes: SA64_RS16660

123. 3-oxoacyl-[acyl-carrier-protein] synthase (n-C18:0) (3OAS180), EC 2.3.1.41
   H+ + Malonyl-[acyl-carrier protein] + Palmitoyl-ACP (n-C16:0ACP) → 3-Oxooctadecanoyl-[acyl-carrier protein] + acyl carrier protein + CO2  (cytosol)
   Genes: SA64_RS19665 and SA64_RS19685

124. 3-oxoacyl-[acyl-carrier-protein] reductase (n-C18:0) (3OAR180), EC 1.1.1.100
   3-Oxooctadecanoyl-[acyl-carrier protein] + H+ + NADPH ⇌ (R)-3-Hydroxyoctadecanoyl-[acyl-carrier protein] + NADP+  (cytosol)
   Genes: SA64_RS19675

125. 3-hydroxyacyl-[acyl-carrier-protein] dehydratase (n-C18:0) (3HAD180), EC 4.2.1.59
   (R)-3-Hydroxyoctadecanoyl-[acyl-carrier protein] → H2O + trans-octadec-2-enoyl-[acyl-carrier protein]  (cytosol)

126. enoyl-[acyl-carrier-protein] reductase (NADH) (n-C18:0) (EAR180x), EC 1.3.1.9
   H+ + NADH + trans-octadec-2-enoyl-[acyl-carrier protein] → NAD+ + Octadecanoyl-ACP (n-C18:0ACP)  (cytosol)
   Genes: SA64_RS16660

127. Palmitoyl Coenzyme A Hydrolase (RE0578C)
   docosanoylcoa + H2O ⇌ CoA + Behenic acid + H+  (cytosol)
   Genes: SA64_RS20160 or WP_000425488.1

128. Palmitoyl Coenzyme A Hydrolase (RE0579C), EC 3.1.2.2
   H2O + tetracosanoyl-CoA (n-C24:0CoA) ⇌ CoA + H+ + lignocerate  (cytosol)
   Genes: SA64_RS20160 or WP_000425488.1

129. RE3237 (RE3237C)
   H2O + nervonyl coenzyme A ⇌ CoA + H+ + nervonate  (cytosol)
   Genes: SA64_RS20160 or WP_000425488.1

130. RE3238 (RE3238C)
   11-cis-eicosenoyl-CoA + H2O ⇌ Eicosenoic acid + CoA + H+  (cytosol)
   Genes: WP_000425488.1 or SA64_RS20160

131. RE3239 (RE3239C)
   cis-13-docosenoyl-CoA + H2O ⇌ CoA + docosenoic acid (C22:1) + H+  (cytosol)
   Genes: WP_000425488.1 or SA64_RS20160